Lysine degradation in Cellulomonas fimi ATCC 484
Subsystem of KBase model GCF_000212695.1, a genome-scale metabolic model of Cellulomonas fimi ATCC 484. It holds 3 reactions and 3 genes.
The model file names no subsystems; reactions are grouped by the subsystem or pathway that their identifiers have in BiGG, VMH, KEGG or MetaCyc, so a group may be only a fragment of its pathway.

- 2-Oxo-6-aminocaproate => H2O + H+ + delta1-Piperideine-2-carboxylate in the cytosol. 6-Amino-2-oxohexanoate cyclation, no gene assigned. KEGG R04175.
- NADH + H+ + Crotonyl-CoA => NAD + Butyryl-CoA in the cytosol. Butanoyl-CoA:(acceptor) 2,3-oxidoreductase (EC 1.3.1.44, 1.3.8.1), encoded by CELF_RS09375 or CELF_RS13040. KEGG R01171.
- H2O + NAD + Saccharopine <=> NADH + L-Glutamate + H+ + 2-Aminoadipate 6-semialdehyde in the cytosol. N6-(L-1,3-Dicarboxypropyl)-L-lysine:NAD+ oxidoreductase (EC 1.5.1.9), encoded by CELF_RS18380. KEGG R02313.

Genes: CELF_RS09375, CELF_RS13040, CELF_RS18380